One subsystem of AGORA2 Vibrio parahaemolyticus SNUVpS 1, a genome-scale metabolic model of Vibrio parahaemolyticus SNUVpS 1, version 2.01: 6 reactions and 20 genes.

- D-Glucose 1-phosphate + GTP + H+ => GDP-glucose + Diphosphate in the cytosol. GTP:alpha-D-glucose-1-phosphate guanylyltransferase, encoded by WP_017448253.1 or C748_RS0110895.
- CDP-3,6-dideoxy-D-glucose <=> CDP-3,6-dideoxy-D-mannose in the cytosol. CDP-3,6-dideoxy-D-glucose 2-epimerase, encoded by C748_RS0119035 or WP_017449099.1 or WP_025983416.1 or C748_RS0118930.
- ADP + D-Glucose 1-phosphate + H+ <=> ADP alpha-D-glucoside(2-) + phosphate in the cytosol. ADP:glucose-1-phosphate adenylyltransferase, encoded by WP_017449010.1 or WP_005464869.1.
- dTTP + D-Glucose 1-phosphate + H+ => dTDP-glucose(2-) + Diphosphate in the cytosol. Glucose-1-Phosphate Thymidylyltransferase (EC 2.7.7.24), encoded by C748_RS0118870 or C748_RS0119020 or WP_017449114.1 or WP_017449087.1. MetaNetX MNXR69063.
- dTDP-glucose(2-) => dTDP-4-dehydro-6-deoxy-alpha-D-glucose(2-) + H2O in the cytosol. DTDPglucose 4, 6-Dehydratase (EC 4.2.1.46), encoded by C748_RS0119015 or C748_RS0114205 or WP_017449113.1 or WP_017448617.1 or WP_017449086.1 or C748_RS0118865. MetaNetX MNXR5009.
- ATP + alpha-D-Ribose 5-phosphate <=> ADP + H+ + D-Ribose 1,5-bisphosphate in the cytosol. ATP:D-ribose-5-phosphate 1-phosphotransferase, encoded by WP_005450744.1 or C748_RS0111675.

Genes: WP_017448253.1, C748_RS0110895, C748_RS0119035, WP_017449099.1, WP_025983416.1, C748_RS0118930, WP_017449010.1, WP_005464869.1, C748_RS0118870, C748_RS0119020, WP_017449114.1, WP_017449087.1, WP_005450744.1, C748_RS0111675, C748_RS0119015, C748_RS0114205, WP_017449113.1, WP_017448617.1, WP_017449086.1, C748_RS0118865

Subsystem: Nucleotide sugar metabolism